One subsystem of SRR9222002.asm1 (Gibbons-Lab/2021_microbiome_course_data), a genome-scale metabolic model of an organism or community that the file does not name: 6 reactions and 9 genes.
The model file names no subsystems; reactions are grouped by the subsystem or pathway that their identifiers have in BiGG, VMH, KEGG or MetaCyc, so a group may be only a fragment of its pathway.

- Crotonoyl-CoA + H+ + NADH => Butanoyl-CoA + NAD+ in the cytosol. Acyl-CoA dehydrogenase (butanoyl-CoA) (EC 1.3.1.44, 1.3.1.9, 1.3.99.2), encoded by k141_42_87.
- H+ + Trans-Hex-2-enoyl-CoA + NADH <=> Hexanoyl-CoA (n-C6:0CoA) + NAD+ in the cytosol. Acyl-CoA dehydrogenase (hexanoyl-CoA) (EC 1.3.1.44), encoded by k141_42_87.
- NAD+ + Octanoyl-CoA (n-C8:0CoA) <=> H+ + NADH + Trans-Oct-2-enoyl-CoA in the cytosol. Acyl-CoA dehydrogenase (octanoyl-CoA) (EC 1.3.99.3), encoded by k141_42_87.
- ATP + CoA + Tetradecanoate (n-C14:0) => AMP + Diphosphate + Tetradecanoyl-CoA (n-C14:0CoA) in the cytosol. Fatty acid  CoA ligase  tetradecanoate, encoded by k141_17_36 or k141_24_70 or k141_42_20 or k141_52_111 or k141_52_69 or k141_60_78 or k141_60_97.
- NAD+ + Tetradecanoyl-CoA (n-C14:0CoA) <=> H+ + NADH + Trans-Tetradec-2-enoyl-CoA in the cytosol. Acyl-CoA dehydrogenase (tetradecanoyl-CoA) (EC 1.3.99.3), encoded by k141_42_87.
- (S)-3-Hydroxybutanoyl-CoA + 4 H+ => Crotonyl-CoA + H2O in the cytosol. HBCH, encoded by k141_18_17.

Subsystem: Fatty Acid Degradation